SRR9205708.asm1 (Gibbons-Lab/2021_microbiome_course_data): Transport
Organism: an organism or community that the file does not name
143 reactions and 69 genes.
The model file names no subsystems; reactions are grouped by the subsystem or pathway that their identifiers have in BiGG, VMH, KEGG or MetaCyc, so a group may be only a fragment of its pathway.

1. 2 Phosphoglycolate transport inout via proton symport (2PGLYCt6)
   2-Phosphoglycolate [extracellular space] + H+ [extracellular space] ⇌ 2-Phosphoglycolate [cytosol] + H+ [cytosol]

2. 3 methylbutanoic acid transport H symport (3MBAt6)
   3 methylbutanoic acid [cytosol] + H+ [cytosol] ⇌ 3 methylbutanoic acid [extracellular space] + H+ [extracellular space]

3. MNXR68734 (4HBAt)
   4-Hydroxy-benzyl alcohol [extracellular space] ⇌ 4-Hydroxy-benzyl alcohol [cytosol]

4. Trans-4-Hydroxy-L-proline transport (transport mechanism unknown - evidence from biolog data) (4HPRO_LT_Et)
   Trans 4 Hydroxy L proline [extracellular space] ⇌ Trans 4 Hydroxy L proline [cytosol]

5. 5-Dehydro-D-gluconate transport (transport mechanism unknown - evidence from biolog data) (5DGLCN_Et)
   5-Dehydro-D-gluconate [extracellular space] ⇌ 5-Dehydro-D-gluconate [cytosol]

6. Acetoacetate transport (transport mechanism unknown - evidence from biolog data) (ACAC_Et)
   Acetoacetate [extracellular space] ⇌ Acetoacetate [cytosol]

7. Dipeptide transport via ABC system ala-gln (ALAGLNtr)
   Ala-Gln [extracellular space] + ATP [cytosol] + H2O [cytosol] → ADP [cytosol] + Ala-Gln [cytosol] + H+ [cytosol] + Phosphate [cytosol]
   Genes: k141_21_34

8. Dipeptide transport via ABC system ala-gly (ALAGLYtr)
   L-alanylglycine [extracellular space] + ATP [cytosol] + H2O [cytosol] → ADP [cytosol] + L-alanylglycine [cytosol] + H+ [cytosol] + Phosphate [cytosol]
   Genes: k141_21_34

9. Dipeptide transport via ABC system ala-his (ALAHIStr)
   Ala-His [extracellular space] + ATP [cytosol] + H2O [cytosol] → ADP [cytosol] + Ala-His [cytosol] + H+ [cytosol] + Phosphate [cytosol]
   Genes: k141_21_34

10. Dipeptide transport via ABC system ala-leu (ALALEUt)
   Ala-Leu [extracellular space] + ATP [cytosol] + H2O [cytosol] → ADP [cytosol] + Ala-Leu [cytosol] + H+ [cytosol] + Phosphate [cytosol]
   Genes: k141_21_34

11. Dipeptide transport via ABC system ala-thr (ALATHRtr)
   Ala-L-Thr-L [extracellular space] + ATP [cytosol] + H2O [cytosol] → ADP [cytosol] + Ala-L-Thr-L [cytosol] + H+ [cytosol] + Phosphate [cytosol]
   Genes: k141_21_34

12. L-alanine transport via ABC system (ALAabc)
   L-Alanine [extracellular space] + ATP [cytosol] + H2O [cytosol] → ADP [cytosol] + L-Alanine [cytosol] + H+ [cytosol] + Phosphate [cytosol]
   Genes: k141_133_47 or k141_77_65 or k141_87_14 or k141_88_8

13. L-arabinose transport via proton symport (ARBt2r)
   L-Arabinose [extracellular space] + H+ [extracellular space] → L-Arabinose [cytosol] + H+ [cytosol]
   Genes: k141_152_56

14. L asparagine reversible transport via proton symport (ASNt2r)
   L-Asparagine [extracellular space] + H+ [extracellular space] → L-Asparagine [cytosol] + H+ [cytosol]
   Genes: k141_36_12

15. L-aspartate transport via ABC system (ASPabc), EC 3.6.3.21
   L-Aspartate [extracellular space] + ATP [cytosol] + H2O [cytosol] → ADP [cytosol] + L-Aspartate [cytosol] + H+ [cytosol] + Phosphate [cytosol]
   Genes: k141_133_47 or k141_38_13 or k141_77_65 or k141_87_16 or k141_88_8

16. L aspartate reversible transport via proton symport (ASPt2r)
   L-Aspartate [extracellular space] + H+ [extracellular space] → L-Aspartate [cytosol] + H+ [cytosol]
   Genes: k141_36_12

17. Biotin ABC transporter (BTNt)
   ATP [cytosol] + Biotin [extracellular space] + H2O [cytosol] → ADP [cytosol] + Biotin [cytosol] + H+ [cytosol] + Phosphate [cytosol]
   Genes: k141_161_62

18. Calcium efflux  via ABC system (CA2abc1), EC 3.6.3.8
   ATP [cytosol] + Calcium [cytosol] + H2O [cytosol] → ADP [cytosol] + Calcium [extracellular space] + H+ [cytosol] + Phosphate [cytosol]
   Genes: k141_49_22

19. Cadmium transport out via ABC system (CD2abc1), EC 3.6.3.3, 3.6.3.46
   ATP [cytosol] + Cadmium [cytosol] + H2O [cytosol] → ADP [cytosol] + Cadmium [extracellular space] + H+ [cytosol] + Phosphate [cytosol]
   Genes: k141_152_45 or k141_34_14

20. Choline transport via ABC system (CHLabc)
   ATP [cytosol] + Choline [extracellular space] + H2O [cytosol] → ADP [cytosol] + Choline [cytosol] + H+ [cytosol] + Phosphate [cytosol]
   Genes: k141_135_94

21. Choline sulfate transport in via ABC system (CHOLSabc_1)
   ATP [cytosol] + Choline sulfate [extracellular space] + H2O [cytosol] → ADP [cytosol] + Choline sulfate [cytosol] + H+ [cytosol] + Phosphate [cytosol]

22. L-cysteine transport via ABC system (CYSabc), EC 3.6.3.21
   ATP [cytosol] + L-Cysteine [extracellular space] + H2O [cytosol] → ADP [cytosol] + L-Cysteine [cytosol] + H+ [cytosol] + Phosphate [cytosol]
   Genes: k141_133_47 or k141_38_13 or k141_77_65 or k141_88_8

23. Major Facilitator(MFS) TCDB:2.A.1.14.6 (Clt)
   Chloride [extracellular space] ⇌ Chloride [cytosol]
   Genes: k141_61_19

24. Dodecanoate transport via proton symport (DDCAt2pp)
   Dodecanoate (n-C12:0) [periplasm] + H+ [periplasm] → Dodecanoate (n-C12:0) [cytosol] + H+ [cytosol]

25. Diacetyl diffusion (DIACTt)
   Diacetyl [cytosol] ⇌ Diacetyl [extracellular space]

26. Dipeptide transport via ABC system  ala asp (DIPEPabc1)
   Ala L asp L [extracellular space] + ATP [cytosol] + H2O [cytosol] → ADP [cytosol] + Ala L asp L [cytosol] + H+ [cytosol] + Phosphate [cytosol]
   Genes: k141_21_34

27. Dipeptide transport via ABC system  gly glu (DIPEPabc10)
   ATP [cytosol] + Gly glu L [extracellular space] + H2O [cytosol] → ADP [cytosol] + Gly glu L [cytosol] + H+ [cytosol] + Phosphate [cytosol]
   Genes: k141_21_34

28. Dipeptide transport via ABC system  met ala (DIPEPabc12)
   ATP [cytosol] + H2O [cytosol] + Met L ala L C8H16N2O3S [extracellular space] → ADP [cytosol] + H+ [cytosol] + Met L ala L C8H16N2O3S [cytosol] + Phosphate [cytosol]
   Genes: k141_21_34

29. Dipeptide transport via ABC system  gly asp (DIPEPabc13)
   ATP [cytosol] + Gly asp L [extracellular space] + H2O [cytosol] → ADP [cytosol] + Gly asp L [cytosol] + H+ [cytosol] + Phosphate [cytosol]
   Genes: k141_21_34

30. Dipeptide transport via ABC system  gly pro L (DIPEPabc14)
   ATP [cytosol] + Gly pro L C7H12N2O3 [extracellular space] + H2O [cytosol] → ADP [cytosol] + Gly pro L C7H12N2O3 [cytosol] + H+ [cytosol] + Phosphate [cytosol]
   Genes: k141_21_34

31. Dipeptide transport via ABC system  cgly (DIPEPabc15)
   ATP [cytosol] + Cys Gly [extracellular space] + H2O [cytosol] → ADP [cytosol] + Cys Gly [cytosol] + H+ [cytosol] + Phosphate [cytosol]
   Genes: k141_21_34

32. Dipeptide transport via ABC system  ala glu (DIPEPabc3)
   Ala L glu L [extracellular space] + ATP [cytosol] + H2O [cytosol] → ADP [cytosol] + Ala L glu L [cytosol] + H+ [cytosol] + Phosphate [cytosol]
   Genes: k141_21_34

33. Dipeptide transport via ABC system  gly asn (DIPEPabc8)
   ATP [cytosol] + Gly asn L [extracellular space] + H2O [cytosol] → ADP [cytosol] + Gly asn L [cytosol] + H+ [cytosol] + Phosphate [cytosol]
   Genes: k141_21_34

34. 5-Deoxy-D-ribose transport by diffusion (DRIBtex_1)
   5'-deoxyribose [cytosol] → 5'-deoxyribose [extracellular space]

35. 1-deoxy-d-xyluose transport (DXYLUDtex)
   1-deoxy-D-xylulose [extracellular space] ⇌ 1-deoxy-D-xylulose [periplasm]

36. Iron (II) transport via ABC system (FE2abc)
   ATP [cytosol] + Fe2+ [extracellular space] + H2O [cytosol] → ADP [cytosol] + Fe2+ [cytosol] + H+ [cytosol] + Phosphate [cytosol]
   Genes: k141_36_8 or k141_82_19 or k141_83_27 or (k141_147_15 and k141_82_19)

37. Iron (III) transport via ABC system (FE3abc), EC 3.6.3.30
   ATP [cytosol] + Iron (Fe3+) [extracellular space] + H2O [cytosol] → ADP [cytosol] + Iron (Fe3+) [cytosol] + H+ [cytosol] + Phosphate [cytosol]
   Genes: k141_133_36 or k141_147_14 or k141_147_15 or k141_155_125 or k141_16_64 or k141_77_65 or k141_82_19 or (k141_147_14 and k141_147_15) or (k141_147_14 and k141_16_64) or (k141_147_15 and k141_77_65) or (k141_147_15 and k141_82_19) or (k141_16_64 and k141_77_65) or (k141_16_64 and k141_82_19)

38. Iron  III  dicitrate transport via ABC system (FEDCabc)
   ATP [cytosol] + 2 Citrate [extracellular space] + Iron (Fe3+) [extracellular space] + H2O [cytosol] → ADP [cytosol] + 2 Citrate [cytosol] + Iron (Fe3+) [cytosol] + H+ [cytosol] + Phosphate [cytosol]
   Genes: k141_118_2 or k141_12_6 or k141_147_14 or (k141_12_6 and k141_147_15) or (k141_147_14 and k141_147_15) or (k141_147_15 and k141_71_16)

39. D-fructose transport in via proton symport (periplasm) (FRUt3)
   D-Fructose [periplasm] + H+ [periplasm] → D-Fructose [cytosol] + H+ [cytosol]
   Genes: k141_119_18

40. Galactarate transport in via proton symport (GALCTRt2)
   D Galactarate [extracellular space] + H+ [extracellular space] → D Galactarate [cytosol] + H+ [cytosol]
   Genes: k141_139_11

41. D-Galactarate transport (transport mechanism unknown - evidence from biolog data) (GALCT_D_Et)
   D-Galactarate [extracellular space] ⇌ D-Galactarate [cytosol]

42. Galactitol transport via PEP:Pyr PTS (GALTpts)
   Galactitol [extracellular space] + Phosphoenolpyruvate [cytosol] → Galactitol 1-phosphate [cytosol] + Pyruvate [cytosol]
   Genes: k141_139_9

43. D-galacturonate transport via proton symport, reversible (GALURt2r)
   D-Galacturonate [extracellular space] + H+ [extracellular space] → D-Galacturonate [cytosol] + H+ [cytosol]
   Genes: k141_139_11

44. D galactose transport in via proton symport (GALt2)
   D-Galactose [extracellular space] + H+ [extracellular space] → D-Galactose [cytosol] + H+ [cytosol]
   Genes: k141_152_56 or k141_47_2 or k141_99_122

45. D-gluconate transport via proton symport, reversible (GLCNt2r)
   D-Gluconate [extracellular space] + H+ [extracellular space] → D-Gluconate [cytosol] + H+ [cytosol]
   Genes: k141_93_2

46. D-glucuronate transport via proton symport, reversible (GLCURt2r)
   D-Glucuronate [extracellular space] + H+ [extracellular space] → D-Glucuronate [cytosol] + H+ [cytosol]
   Genes: k141_139_11

47. L-glutamine transport via ABC system (GLNabc), EC 3.6.3.21
   ATP [cytosol] + L-Glutamine [extracellular space] + H2O [cytosol] → ADP [cytosol] + L-Glutamine [cytosol] + H+ [cytosol] + Phosphate [cytosol]
   Genes: k141_133_47 or k141_32_60 or k141_38_13 or k141_76_13 or k141_77_65 or k141_87_16 or k141_88_8

48. Glucan transport via ATP transporter (GLUCAN2abc)
   ATP [cytosol] + Beta-1,3/1,4-glucan (Barley, n=6, Glc beta1->3,4 Glc) [extracellular space] + H2O [cytosol] → ADP [cytosol] + Beta-1,3/1,4-glucan (Barley, n=6, Glc beta1->3,4 Glc) [cytosol] + H+ [cytosol] + Phosphate [cytosol]
   Genes: k141_77_65

49. Glucan transport via ATP transporter (GLUCANabc)
   ATP [cytosol] + Beta-1,3/1,4-glucan (Barley, n=4, Glc beta1->3,4 Glc) [extracellular space] + H2O [cytosol] → ADP [cytosol] + Beta-1,3/1,4-glucan (Barley, n=4, Glc beta1->3,4 Glc) [cytosol] + H+ [cytosol] + Phosphate [cytosol]
   Genes: k141_77_65

50. L-glutamate transport via ABC system (GLUabc), EC 3.6.3.21
   ATP [cytosol] + L-Glutamate [extracellular space] + H2O [cytosol] → ADP [cytosol] + L-Glutamate [cytosol] + H+ [cytosol] + Phosphate [cytosol]
   Genes: k141_133_47 or k141_38_13 or k141_76_13 or k141_77_65 or k141_87_16 or k141_88_8

51. Glycerol 3 phosphate transport in via proton symport (GLY3Pt2)
   Glycerol 3-phosphate [extracellular space] + H+ [extracellular space] → Glycerol 3-phosphate [cytosol] + H+ [cytosol]
   Genes: k141_123_5

52. Glycine betaine transport via ABC system (GLYBabc)
   ATP [cytosol] + Glycine betaine [extracellular space] + H2O [cytosol] → ADP [cytosol] + Glycine betaine [cytosol] + H+ [cytosol] + Phosphate [cytosol]
   Genes: k141_135_94 or k141_77_65 or k141_87_16

53. Glycerol-3-phosphate : phosphate antiporter (GLYC3Pt6)
   Glycerol 3-phosphate [extracellular space] + Phosphate [cytosol] → Glycerol 3-phosphate [cytosol] + Phosphate [extracellular space]
   Genes: k141_123_5

54. Gly-Cys ABC transporters (GLYCYSabc)
   ATP [cytosol] + Gly-Cys [extracellular space] + H2O [cytosol] → ADP [cytosol] + Gly-Cys [cytosol] + Phosphate [cytosol]
   Genes: k141_21_34

55. Dipeptide transport via ABC system gly-gln (GLYGLNtr)
   ATP [cytosol] + Gly-Gln [extracellular space] + H2O [cytosol] → ADP [cytosol] + Gly-Gln [cytosol] + H+ [cytosol] + Phosphate [cytosol]
   Genes: k141_21_34

56. Tripeptide transport (GLYGLYGLNtr)
   ATP [cytosol] + Glycine-glycine-glutamine tripeptide [extracellular space] + H2O [cytosol] → ADP [cytosol] + Glycine-glycine-glutamine tripeptide [cytosol] + H+ [cytosol] + Phosphate [cytosol]
   Genes: k141_21_34

57. Gly-Leu ABC transporters (GLYLEUtr)
   ATP [cytosol] + Gly-Leu [extracellular space] + H2O [cytosol] → ADP [cytosol] + Gly-Leu [cytosol] + Phosphate [cytosol]
   Genes: k141_21_34

58. Dipeptide transport via ABC system gly-met (GLYMETtr)
   ATP [cytosol] + Gly-Met [extracellular space] + H2O [cytosol] → ADP [cytosol] + Gly-Met [cytosol] + H+ [cytosol] + Phosphate [cytosol]
   Genes: k141_21_34

59. Gly-Phe ABC transporters (GLYPHEtr)
   ATP [cytosol] + Gly-Phe [extracellular space] + H2O [cytosol] → ADP [cytosol] + Gly-Phe [cytosol] + Phosphate [cytosol]
   Genes: k141_21_34

60. Gly-Try ABC transporters (GLYTYRabc)
   ATP [cytosol] + Gly-Tyr [extracellular space] + H2O [cytosol] → ADP [cytosol] + Gly-Tyr [cytosol] + Phosphate [cytosol]
   Genes: k141_21_34

61. Glycine transport via ABC system (GLYabcpp)
   ATP [cytosol] + Glycine [periplasm] + H2O [cytosol] → ADP [cytosol] + Glycine [cytosol] + H+ [cytosol] + Phosphate [cytosol]
   Genes: k141_162_22 or k141_38_13

62. Glutathione transport (GTHRDt2_1)
   ATP [cytosol] + Reduced glutathione [extracellular space] + H2O [cytosol] → ADP [cytosol] + Reduced glutathione [cytosol] + H+ [cytosol] + Phosphate [cytosol]
   Genes: k141_38_13

63. H2s transport (diffusion) (H2St1)
   Hydrogen sulfide [cytosol] ⇌ Hydrogen sulfide [extracellular space]
   Genes: none (spontaneous)

64. Bicarbonate transport via ABC (HCO3abc)
   ATP [cytosol] + H2O [cytosol] + Bicarbonate [extracellular space] → ADP [cytosol] + H+ [cytosol] + Bicarbonate [cytosol] + Phosphate [cytosol]
   Genes: k141_30_64

65. Heme transport via ABC system (HEMEti), EC 3.6.3.41
   ATP [cytosol] + H2O [cytosol] + Protoheme [extracellular space] → ADP [cytosol] + H+ [cytosol] + Protoheme [cytosol] + Phosphate [cytosol]
   Genes: k141_147_15

66. L-histidine transport via ABC system (HISabc), EC 3.6.3.21
   ATP [cytosol] + H2O [cytosol] + L-Histidine [extracellular space] → ADP [cytosol] + H+ [cytosol] + L-Histidine [cytosol] + Phosphate [cytosol]
   Genes: k141_133_47 or k141_77_65 or k141_88_8

67. Hydroxymethl pyrimidine phosphate ABC transport (HMPPtr)
   4-Amino-5-hydroxymethyl-2-methylpyrimidine [extracellular space] + ATP [cytosol] + H2O [cytosol] → 4-Amino-5-hydroxymethyl-2-methylpyrimidine [cytosol] + ADP [cytosol] + H+ [cytosol] + Phosphate [cytosol]
   Genes: k141_155_41 or k141_30_64

68. Ydroxyphenylacetate transport in via proton symporter (HPACt2r)
   4-Hydroxyphenylacetate [extracellular space] + H+ [extracellular space] → 4-Hydroxyphenylacetate [cytosol] + H+ [cytosol]

69. L-isoleucine transport via ABC system (ILEabc)
   ATP [cytosol] + H2O [cytosol] + L-Isoleucine [extracellular space] → ADP [cytosol] + H+ [cytosol] + L-Isoleucine [cytosol] + Phosphate [cytosol]
   Genes: k141_133_47 or k141_77_65 or k141_87_14 or k141_88_8

70. Inositol transport in via proton symport (INSTt2)
   H+ [extracellular space] + Myo-Inositol [extracellular space] → H+ [cytosol] + Myo-Inositol [cytosol]
   Genes: k141_99_122

71. Cysteate transport via ABC system (LCYSTabc)
   L-Cysteate [extracellular space] + ATP [cytosol] + H2O [cytosol] → L-Cysteate [cytosol] + ADP [cytosol] + H+ [cytosol] + Phosphate [cytosol]
   Genes: k141_161_62

72. L-leucine transport via ABC system (LEUabc)
   ATP [cytosol] + H2O [cytosol] + L-Leucine [extracellular space] → ADP [cytosol] + H+ [cytosol] + L-Leucine [cytosol] + Phosphate [cytosol]
   Genes: k141_133_47 or k141_77_65 or k141_87_14 or k141_88_8

73. L-leucine transport in via sodium symport (LEUt4rpp)
   L-Leucine [periplasm] + Sodium [periplasm] ⇌ L-Leucine [cytosol] + Sodium [cytosol]

74. Laminoribiose transport via ABC-transporter (LMN2abc)
   ATP [cytosol] + H2O [cytosol] + Laminaribiose [extracellular space] → ADP [cytosol] + H+ [cytosol] + Laminaribiose [cytosol] + Phosphate [cytosol]

75. Tripeptide transport (LYSGLUGLYtr)
   ATP [cytosol] + H2O [cytosol] + Lysine-glutamine-glycine tripeptide [extracellular space] → ADP [cytosol] + H+ [cytosol] + Lysine-glutamine-glycine tripeptide [cytosol] + Phosphate [cytosol]
   Genes: k141_21_34

76. D-Malate transport (transport mechanism unknown - evidence from biolog data) (MAL_D_Et)
   D-Malate [extracellular space] ⇌ D-Malate [cytosol]

77. Malate HNa lactate antiporter (MALt10)
   2 H+ [extracellular space] + L-Lactate [cytosol] + L-Malate [extracellular space] + Sodium [cytosol] → 2 H+ [cytosol] + L-Lactate [extracellular space] + L-Malate [cytosol] + Sodium [extracellular space]
   Genes: k141_83_9

78. L malate reversible transport via proton symport (MALt2r)
   H+ [extracellular space] + L-Malate [extracellular space] → H+ [cytosol] + L-Malate [cytosol]
   Genes: k141_36_12

79. Mannotetraose transport via ABC transporter (MANTTRabc)
   ATP [cytosol] + H2O [cytosol] + Mannotetraose [extracellular space] → ADP [cytosol] + H+ [cytosol] + Mannotetraose [cytosol] + Phosphate [cytosol]

80. L methionine R oxide transport via ABC system (METSRabc)
   ATP [cytosol] + H2O [cytosol] + L methionine R oxide [extracellular space] → ADP [cytosol] + H+ [cytosol] + L methionine R oxide [cytosol] + Phosphate [cytosol]
   Genes: k141_88_8 or (k141_133_37 and k141_32_60)

81. L methionine S oxide transport via ABC system (METSabc)
   ATP [cytosol] + H2O [cytosol] + L Methionine S oxide [extracellular space] → ADP [cytosol] + H+ [cytosol] + L Methionine S oxide [cytosol] + Phosphate [cytosol]
   Genes: k141_88_8 or (k141_133_37 and k141_32_60)

82. L-methionine transport via ABC system (METabc)
   ATP [cytosol] + H2O [cytosol] + L-Methionine [extracellular space] → ADP [cytosol] + H+ [cytosol] + L-Methionine [cytosol] + Phosphate [cytosol]
   Genes: k141_133_47 or k141_135_94 or k141_77_65 or k141_88_8 or (k141_133_37 and k141_32_60)

83. Methanesulfonate transport via ABC system (MSO3abc)
   ATP [cytosol] + H2O [cytosol] + Methanesulfonate [extracellular space] → ADP [cytosol] + H+ [cytosol] + Methanesulfonate [cytosol] + Phosphate [cytosol]
   Genes: k141_161_62

84. NADH: quinone oxidoreductas, NQR-type (NADHNQR)
   4 H+ [cytosol] + Sodium [cytosol] + NADH [cytosol] + Ubiquinone-8 [cytosol] → 3 H+ [periplasm] + Sodium [periplasm] + NAD+ [cytosol] + Ubiquinol-8 [cytosol]
   Genes: k141_161_37 and k141_161_38 and k141_161_39 and k141_161_41

85. Potassium/sodium symport system (periplasm) (NAKt2pp)
   Potassium [periplasm] + Sodium [periplasm] → Potassium [cytosol] + Sodium [cytosol]
   Genes: k141_16_71

86. NAKtr
   Potassium [cytosol] + Sodium [extracellular space] → Potassium [extracellular space] + Sodium [cytosol]
   Genes: k141_40_33

87. Potassium ABC transporter (Kabc), EC 3.6.3.10, 3.6.3.12
   ATP [cytosol] + H2O [cytosol] + Potassium [extracellular space] → ADP [cytosol] + H+ [cytosol] + Potassium [cytosol] + Phosphate [cytosol]
   Genes: k141_43_27 or k141_93_14 or k141_93_15 or (k141_93_14 and k141_93_15 and k141_93_16)

88. Sodium proton antiporter (H:NA is 2) (NAt3_2)
   2 H+ [extracellular space] + Sodium [cytosol] → 2 H+ [cytosol] + Sodium [extracellular space]
   Genes: k141_139_28 or k141_88_6 or (k141_139_28 and k141_139_29) or (k141_83_9 and k141_88_6)

89. Nickel transport via ABC system (NIabc), EC 3.6.3.24
   ATP [cytosol] + H2O [cytosol] + Nickel [extracellular space] → ADP [cytosol] + H+ [cytosol] + Nickel [cytosol] + Phosphate [cytosol]
   Genes: k141_38_13

90. Nitrate transport in via nitrite antiport (NO3t7)
   Nitrite [cytosol] + Nitrate [extracellular space] → Nitrite [extracellular space] + Nitrate [cytosol]

91. Octadecenoate transport via proton symport (OCDCEAt2pp)
   H+ [periplasm] + Octadecenoate (n-C18:1) [periplasm] → H+ [cytosol] + Octadecenoate (n-C18:1) [cytosol]

92. OXAt_1
   Oxalate [extracellular space] ⇌ Oxalate [cytosol]

93. PIMEtr
   Pimelate [extracellular space] → Pimelate [cytosol]

94. Phosphate transport in/out via three Na+ symporter (PIt7)
   3 Sodium [extracellular space] + Phosphate [extracellular space] → 3 Sodium [cytosol] + Phosphate [cytosol]
   Genes: k141_49_24

95. Inorganic diphosphatase (sodium translocation) (PPANA)
   H2O [cytosol] + Sodium [cytosol] + Diphosphate [cytosol] → H+ [cytosol] + Sodium [extracellular space] + 2 Phosphate [cytosol]
   Genes: k141_162_26

96. L-proline transport via ABC system (PROabc)
   ATP [cytosol] + H2O [cytosol] + L-Proline [extracellular space] → ADP [cytosol] + H+ [cytosol] + Phosphate [cytosol] + L-Proline [cytosol]
   Genes: k141_133_47 or k141_77_65 or k141_87_16 or k141_88_8

97. Putrescine transport via ABC system (PTRCabc), EC 3.6.3.31
   ATP [cytosol] + H2O [cytosol] + Putrescine [extracellular space] → ADP [cytosol] + H+ [cytosol] + Phosphate [cytosol] + Putrescine [cytosol]
   Genes: k141_133_36 or (k141_133_36 and k141_133_37) or (k141_133_36 and k141_133_37 and k141_133_38) or (k141_133_36 and k141_133_38 and k141_133_39) or (k141_133_36 and k141_133_37 and k141_133_38 and k141_133_39)

98. Raffinose transport in via proton symport (RAFFINt2)
   H+ [extracellular space] + Raffinose [extracellular space] → H+ [cytosol] + Raffinose [cytosol]

99. Riboflavin transport in via proton symport (RIBFLVt2)
   H+ [extracellular space] + Riboflavin C17H20N4O6 [extracellular space] → H+ [cytosol] + Riboflavin C17H20N4O6 [cytosol]
   Genes: k141_161_62

100. SALCt
   Salicylate [extracellular space] ⇌ Salicylate [cytosol]

101. Tripeptide transport (SERGLUGLNtr)
   ATP [cytosol] + H2O [cytosol] + Serine-glutamine-glycine tripeptide [extracellular space] → ADP [cytosol] + H+ [cytosol] + Phosphate [cytosol] + Serine-glutamine-glycine tripeptide [cytosol]
   Genes: k141_21_34

102. L-serine transport via ABC system (periplasm) (SERabcpp)
   ATP [cytosol] + H2O [cytosol] + L-Serine [periplasm] → ADP [cytosol] + H+ [cytosol] + Phosphate [cytosol] + L-Serine [cytosol]
   Genes: k141_162_22

103. SKMt2
   H+ [extracellular space] + Shikimate [extracellular space] → H+ [cytosol] + Shikimate [cytosol]

104. Siderophore Mediated Iron Acquisition: Staphyloferrin A transport via ABC (SMIA1abc)
   ATP [cytosol] + H2O [cytosol] + Iron bound extracellular staphyloferrin B [extracellular space] → ADP [cytosol] + Fe2+ [cytosol] + H+ [cytosol] + Phosphate [cytosol] + Staphyloferrin B [cytosol]
   Genes: k141_82_19

105. STFRNBt
   Staphyloferrin B [cytosol] → Staphyloferrin B [extracellular space]

106. Siderophore Mediated Iron Acquisition: Staphyloferrin B transport via ABC (SMIA2abc)
   ATP [cytosol] + H2O [cytosol] + Iron bound extracellular staphyloferrin A [extracellular space] → ADP [cytosol] + Fe2+ [cytosol] + H+ [cytosol] + Phosphate [cytosol] + Staphyloferrin A [cytosol]
   Genes: k141_147_15 and k141_82_19

107. Siderophore Mediated Iron Acquisition: Staphyloferrin A export (SMIA1Eabc)
   ATP [cytosol] + H2O [cytosol] + Staphyloferrin A [cytosol] → ADP [cytosol] + H+ [cytosol] + Phosphate [cytosol] + Staphyloferrin A [extracellular space]
   Genes: k141_82_19

108. Sulfate transport in via proton symport (SO4t2)
   H+ [extracellular space] + Sulfate [extracellular space] → H+ [cytosol] + Sulfate [cytosol]
   Genes: k141_51_2

109. Spermidine transport via ABC system (SPMDabc), EC 3.6.3.31
   ATP [cytosol] + H2O [cytosol] + Spermidine [extracellular space] → ADP [cytosol] + H+ [cytosol] + Phosphate [cytosol] + Spermidine [cytosol]
   Genes: k141_133_36 or k141_133_38 or (k141_133_36 and k141_133_37) or (k141_133_36 and k141_133_37 and k141_133_38) or (k141_133_36 and k141_133_38 and k141_133_39)

110. Sulfate transport via ABC system (SULabc), EC 3.6.3.25
   ATP [cytosol] + H2O [cytosol] + Sulfate [extracellular space] → ADP [cytosol] + H+ [cytosol] + Phosphate [cytosol] + Sulfate [cytosol]
   Genes: k141_32_64 or k141_51_2 or k141_87_16

111. Sulfur diffusion (St)
   Sulfur [extracellular space] ⇌ Sulfur [cytosol]
   Genes: none (spontaneous)

112. D-tartrate transport (transport mechanism unknown - evidence from biolog data) (TARTR_D_Et)
   D-tartrate [extracellular space] ⇌ D-tartrate [cytosol]

113. Taurine transport via ABC system (TAURabc), EC 3.6.3.36
   ATP [cytosol] + H2O [cytosol] + Taurine [extracellular space] → ADP [cytosol] + H+ [cytosol] + Phosphate [cytosol] + Taurine [cytosol]
   Genes: k141_161_62

114. Thiamine transport via ABC system (THMabc)
   ATP [cytosol] + H2O [cytosol] + Thiamin [extracellular space] → ADP [cytosol] + H+ [cytosol] + Phosphate [cytosol] + Thiamin [cytosol]
   Genes: k141_155_41 or k141_30_64

115. L threonine reversible transport via proton symport (THRt2r)
   H+ [extracellular space] + L-Threonine [extracellular space] → H+ [cytosol] + L-Threonine [cytosol]
   Genes: k141_107_20

116. Urate permease (URATEt_1)
   H+ [extracellular space] + Urate [extracellular space] → H+ [cytosol] + Urate [cytosol]
   Genes: k141_9_15

117. Uracil transport in via proton symport (URAt2)
   H+ [extracellular space] + Uracil [extracellular space] → H+ [cytosol] + Uracil [cytosol]
   Genes: k141_9_15

118. L-valine transport via ABC system (VALabc)
   ATP [cytosol] + H2O [cytosol] + L-Valine [extracellular space] → ADP [cytosol] + H+ [cytosol] + Phosphate [cytosol] + L-Valine [cytosol]
   Genes: k141_133_47 or k141_77_65 or k141_87_14 or k141_88_8

119. Xanthine transport in via proton symport (XANt2)
   H+ [extracellular space] + Xanthine [extracellular space] → H+ [cytosol] + Xanthine [cytosol]
   Genes: k141_9_15

120. Xylotriose ABC transport (XYL3abc)
   ATP [cytosol] + H2O [cytosol] + Xylotriose [extracellular space] → ADP [cytosol] + H+ [cytosol] + Phosphate [cytosol] + Xylotriose [cytosol]

121. Oligo-xylan ABC transport (XYLANabc)
   ATP [cytosol] + H2O [cytosol] + Xylan (4 backbone units, 1 glcur side chain) [extracellular space] → ADP [cytosol] + H+ [cytosol] + Phosphate [cytosol] + Xylan (4 backbone units, 1 glcur side chain) [cytosol]

122. Xylobiose ABC transport (XYLBabc)
   ATP [cytosol] + H2O [cytosol] + Xylobiose [extracellular space] → ADP [cytosol] + H+ [cytosol] + Phosphate [cytosol] + Xylobiose [cytosol]

123. D-xylose transport via ABC system (XYLabc)
   ATP [cytosol] + H2O [cytosol] + D-Xylose [extracellular space] → ADP [cytosol] + H+ [cytosol] + Phosphate [cytosol] + D-Xylose [cytosol]
   Genes: k141_45_14

124. D-xylose transport in via proton symport (XYLt2)
   H+ [extracellular space] + D-Xylose [extracellular space] → H+ [cytosol] + D-Xylose [cytosol]
   Genes: k141_152_56 or k141_99_122

125. Zinc transport via ABC system (ZNabc), EC 3.6.3.5
   ATP [cytosol] + H2O [cytosol] + Zinc [extracellular space] → ADP [cytosol] + H+ [cytosol] + Phosphate [cytosol] + Zinc [cytosol]
   Genes: k141_32_64 or k141_34_14 or k141_71_16 or (k141_117_46 and k141_71_16)

126. Facilitated diffusion (r0963)
   Folate [extracellular space] → Folate [cytosol]
   Genes: k141_161_62

127. Acetoin transport via ABC system (ACTNabc)
   R Acetoin [extracellular space] + ATP [cytosol] + H2O [cytosol] → R Acetoin [cytosol] + ADP [cytosol] + H+ [cytosol] + Phosphate [cytosol]
   Genes: k141_32_60 or (k141_155_125 and k141_76_13)

128. Acetoin efflux  via ABC system (ACTNabc1)
   R Acetoin [cytosol] + ATP [cytosol] + H2O [cytosol] → R Acetoin [extracellular space] + ADP [cytosol] + H+ [cytosol] + Phosphate [cytosol]
   Genes: k141_155_125 and k141_76_13

129. Cobalt (Co+2) transport via diffusion (extracellular to cytoplasm) (COBALTt5)
   Co2+ [cytosol] ⇌ Co2+ [extracellular space]
   Genes: k141_162_39 or k141_71_4

130. Cobalt transport via ABC system (COabc)
   ATP [cytosol] + Co2+ [extracellular space] + H2O [cytosol] → ADP [cytosol] + Co2+ [cytosol] + H+ [cytosol] + Phosphate [cytosol]
   Genes: k141_155_125

131. Copper transport via ABC system (Cuabc), EC 3.6.3.4
   ATP [cytosol] + Copper [extracellular space] + H2O [cytosol] → ADP [cytosol] + Copper [cytosol] + H+ [cytosol] + Phosphate [cytosol]
   Genes: k141_152_45

132. Copper export via ATPase (Cut1), EC 3.6.3.4
   ATP [cytosol] + Copper [cytosol] + H2O [cytosol] → ADP [cytosol] + Copper [extracellular space] + H+ [cytosol] + Phosphate [cytosol]
   Genes: k141_152_45

133. D-methionine transport via ABC system (METDabc)
   ATP [cytosol] + H2O [cytosol] + D-Methionine [extracellular space] → ADP [cytosol] + H+ [cytosol] + D-Methionine [cytosol] + Phosphate [cytosol]
   Genes: k141_133_47 or k141_135_94 or k141_88_8 or (k141_133_37 and k141_32_60)

134. Methionine antiporter (METte)
   H+ [extracellular space] + D-Methionine [cytosol] → H+ [cytosol] + D-Methionine [extracellular space]
   Genes: k141_32_36

135. Magnesium transport via ABC system (MG2abc), EC 3.6.3.2
   ATP [cytosol] + H2O [cytosol] + Magnesium [extracellular space] → ADP [cytosol] + H+ [cytosol] + Magnesium [cytosol] + Phosphate [cytosol]
   Genes: k141_162_39

136. Magnesium transport in/out via permease (no H+) (MGt5)
   Magnesium [cytosol] ⇌ Magnesium [extracellular space]
   Genes: k141_117_7 or k141_162_39 or k141_71_4

137. Manganese transport via ABC system (MNabc), EC 3.6.3.35
   ATP [cytosol] + H2O [cytosol] + Manganese [extracellular space] → ADP [cytosol] + H+ [cytosol] + Manganese [cytosol] + Phosphate [cytosol]
   Genes: k141_155_41 or k141_71_16 or (k141_117_46 and k141_71_16)

138. Mn2t
   2 H+ [extracellular space] + Manganese [cytosol] → 2 H+ [cytosol] + Manganese [extracellular space]
   Genes: k141_9_9

139. Manganese transport in via proton symport (MNt2)
   H+ [extracellular space] + Manganese [extracellular space] → H+ [cytosol] + Manganese [cytosol]
   Genes: k141_9_9

140. Molybdate transport via ABC system (MOBDabc), EC 3.6.3.29
   ATP [cytosol] + H2O [cytosol] + Molybdate [extracellular space] → ADP [cytosol] + H+ [cytosol] + Molybdate [cytosol] + Phosphate [cytosol]
   Genes: k141_105_7 and k141_133_38

141. T06232b (MOBDabc_rev), EC 3.6.3.29
   ATP [cytosol] + H2O [cytosol] + Molybdate [cytosol] → ADP [cytosol] + H+ [cytosol] + Molybdate [extracellular space] + Phosphate [cytosol]
   Genes: k141_105_7 and k141_133_38

142. D-ribose transport via ABC system (RIBabc), EC 3.6.3.17
   ATP [cytosol] + H2O [cytosol] + D-Ribose [extracellular space] → ADP [cytosol] + H+ [cytosol] + Phosphate [cytosol] + D-Ribose [cytosol]
   Genes: k141_162_22

143. D ribose transport out via ABC system (RIBabc1)
   ATP [cytosol] + H2O [cytosol] + D-Ribose [cytosol] → ADP [cytosol] + H+ [cytosol] + Phosphate [cytosol] + D-Ribose [extracellular space]
   Genes: k141_162_22